KBase model GCF_000202635.1: Vitamin B6 metabolism
Organism: Microbacterium testaceum StLB037
9 reactions and 8 genes.
The model file names no subsystems; reactions are grouped by the subsystem or pathway that their identifiers have in BiGG, VMH, KEGG or MetaCyc, so a group may be only a fragment of its pathway.

1. D-erythrose 4-phosphate:NAD+ oxidoreductase (rxn01331_c0), EC 1.2.1.72
   H2O + NAD + D-Erythrose4-phosphate → NADH + 2 H+ + 4-Phosphoerythronate  (cytosol)
   Genes: MTES_RS18170
   KEGG R01825

2. ATP:pyridoxal 5'-phosphotransferase (rxn00124_c0), EC 2.7.1.35
   ATP + Pyridoxal ⇌ ADP + Pyridoxal phosphate + H+  (cytosol)
   Genes: MTES_RS17350
   KEGG R00174

3. O-Phospho-4-hydroxy-L-threonine phospho-lyase (adding water) (rxn03446_c0), EC 4.2.3.1
   H2O + 4-(Phosphonooxy)-threonine → Phosphate + 4-Hydroxy-L-threonine  (cytosol)
   Genes: MTES_RS02090
   KEGG R05086

4. ATP:pyridoxine 5'-phosphotransferase (rxn01396_c0), EC 2.7.1.-, 2.7.1.35
   ATP + Pyridoxol ⇌ ADP + H+ + Pyridoxine phosphate  (cytosol)
   Genes: MTES_RS17350
   KEGG R01909

5. Pyridoxine 5-phosphate:oxygen oxidoreductase (deaminating) (rxn00209_c0), EC 1.4.3.5
   O2 + Pyridoxine phosphate → Pyridoxal phosphate + H2O2  (cytosol)
   Genes: MTES_RS07780 and MTES_RS06430
   KEGG R00278

6. ATP:pyridoxal 5'-phosphotransferase (rxn01807_c0), EC 2.7.1.35
   ATP + PM ⇌ ADP + H+ + Pyridoxamine phosphate  (cytosol)
   Genes: MTES_RS17350
   KEGG R02493

7. Pyridoxamine-5'-phosphate:oxygen oxidoreductase (deaminating) (rxn00208_c0), EC 1.4.3.5
   H2O + O2 + Pyridoxamine phosphate → NH3 + Pyridoxal phosphate + H2O2  (cytosol)
   Genes: MTES_RS07780 and MTES_RS06430
   KEGG R00277

8. Pyridoxal 5-phosphate synthase (rxn05144_c0)
   L-Glutamine + Glyceraldehyde3-phosphate + D-Ribulose5-phosphate → 3 H2O + Phosphate + Pyridoxal phosphate + L-Glutamate + H+  (cytosol)
   Genes: MTES_RS17365 or MTES_RS17360

9. O-Phospho-4-hydroxy-L-threonine:2-oxoglutarate aminotransferase (rxn03445_c0), EC 2.6.1.52
   2-Oxoglutarate + 4-(Phosphonooxy)-threonine ⇌ L-Glutamate + 2-Oxo-3-hydroxy-4-phosphobutanoate  (cytosol)
   Genes: MTES_RS13660
   KEGG R05085